Mycolic acid biosynthesis - Escherichia coli B REL606
KEGG pathway ebr00074
Organism: Escherichia coli B REL606 (Prokaryotes > Bacteria > Enterobacteria > Escherichia)
Genes are placed on KEGG's reference pathway by orthology. The organism may not use every step.
Class: Metabolism > Lipid metabolism

[Reactions]
  Malonyl-CoA + Acyl-carrier protein => Malonyl-[acyl-carrier protein]. Malonyl-CoA + Acyl-carrier protein <=> CoA + Malonyl-[acyl-carrier protein] (R01626, EC 2.3.1.39). Catalysed by [acyl-carrier-protein] S-malonyltransferase: fabD (ECB_01088).
  Apo-[acyl-carrier protein] => Acyl-carrier protein. CoA + Apo-[acyl-carrier protein] <=> Adenosine 3',5'-bisphosphate + Acyl-carrier protein (R01625, EC 2.7.8.7). Catalysed by holo-[acyl-carrier protein] synthase: acpS (ECB_02457); enterobactin synthetase component D / holo-[acyl-carrier protein] synthase: entD (ECB_00549).

[Other genes on the map]
  acpP (ECB_01090): acyl carrier protein [K02078]
  ECB_02853: conserved hypothetical protein [K02078]
